Glutamate metabolism in Escherichia coli str. K-12 substr. MG1655
Subsystem of E. coli pyk5h (JBEI/jqmm), a genome-scale metabolic model of Escherichia coli str. K-12 substr. MG1655. It holds 5 reactions and 11 genes.

reaction | equation | compartment | EC | gene rule | PMID
GLNS: Glutamine synthetase | ATP + L Glutamate + Ammonium => ADP + L Glutamine + H + Phosphate | cytosol | 6.3.1.2 | glnA or puuA | -
GLUN: Glutaminase | L Glutamine + H2O => L Glutamate + Ammonium | cytosol | 1.4.1.13, 1.4.7.1, 3.5.1.2 | pabB or glsA or glsB or ansB | -
GLUDC: Glutamate Decarboxylase | L Glutamate + H => 4 Aminobutanoate + CO2 | cytosol | 4.1.1.15 | gadA or gadB | -
GLUDy: Glutamate dehydrogenase (NADP) | L Glutamate + H2O + NADP+ <=> 2 Oxoglutarate + H + Nicotinamide adenine dinucleotide phosphate reduced + Ammonium | cytosol | 1.4.1.13, 1.4.1.3, 1.4.1.4 | gdhA | -
GLUSy: Glutamate synthase (NADPH) | 2 Oxoglutarate + L Glutamine + H + Nicotinamide adenine dinucleotide phosphate reduced => 2 L Glutamate + NADP+ | cytosol | 1.4.1.13 | gltB and gltD | -

Genes: glnA, puuA, gadA, gadB, gdhA, pabB, glsA, glsB, ansB, gltB, gltD